Organism: Saccharomyces cerevisiae S288C
Source: YMDB

## Reactions of these enzymes among the pathway's metabolites
1. PA(10:0/14:0) + Hydrogen Ion + Cytidine triphosphate => Pyrophosphate + CDP-DG(10:0/14:0); enzyme: Phosphatidate cytidylyltransferase (CDS1), Phosphatidate cytidylyltransferase, mitochondrial (TAM41)
2. CDP-DG(10:0/14:0) + Glycerol 3-phosphate => PGP(16:0/16:0) + Hydrogen Ion + Cytidine monophosphate; enzyme: CDP-diacylglycerol--glycerol-3-phosphate 3-phosphatidyltransferase (PGS1)
3. PGP(16:0/16:0) + water => phosphate + PG(16:0/16:0); enzyme: Phosphatidylglycerophosphatase GEP4, mitochondrial (GEP4)
4. PG(16:0/16:0) + CDP-DG(16:1(9Z)/26:1(11Z)) => Cytidine monophosphate + Hydrogen Ion + CL(10:0/14:0/16:1(9Z)/26:1(11Z)); enzyme: Cardiolipin synthase (CRD1)
5. CL(10:0/14:0/16:1(9Z)/26:1(11Z)) => 1-MLCL(0:0/10:0/14:0/16:1(9Z)); enzyme: Cld1p (N1P9W4)
6. 2-MLCL(10:0/14:0/16:1(9Z)/0:0) => CL(10:0/14:0/16:1(9Z)/26:1(11Z)); enzyme: Taz1p (N1NWI7)

## Proteins
Probable 1-acyl-sn-glycerol-3-phosphate acyltransferase (SLC1, YDL052C, P33333); Glycerol-3-phosphate O-acyltransferase 1 (GPT1, YBL011W, P32784); Glycerol-3-phosphate O-acyltransferase 2 (GPT2, YKR067W, P36148); Lysophospholipid acyltransferase (ALE1, YOR175C, Q08548); CDP-diacylglycerol--glycerol-3-phosphate 3-phosphatidyltransferase (PGS1, YCL004W, P25578); Phosphatidate cytidylyltransferase (CDS1, YBR029C, P38221); Cardiolipin synthase (CRD1, YDL142C, Q07560); Lipase 5 (TGL5, YOR081C, Q12043); Lipase 4 (TGL4, YKR089C, P36165); Phosphatidylglycerophosphatase GEP4, mitochondrial (GEP4, YHR100C, P38812); Taz1p (N1NWI7); Cld1p (N1P9W4); Mitochondrial distribution and morphology protein 35 (MDM35, YKL053C-A, O60200); Mitochondrial distribution and morphology protein 10 (MDM10, YAL010C, P18409); Maintenance of mitochondrial morphology protein 1 (MMM1, YLL006W, P41800); Mitochondrial distribution and morphology protein 34 (MDM34, YGL219C, P53083); Phosphatidate cytidylyltransferase, mitochondrial (TAM41, YGR046W, P53230); Protein UPS1, mitochondrial (UPS1, YLR193C, Q05776); Lysophosphatidic acid:oleoyl-CoA acyltransferase 1 (LOA1, YPR139C, Q06508); Mitochondrial distribution and morphology protein 12 (MDM12, YOL009C, Q92328)

## Metabolites
Coenzyme A; Glycerol 3-phosphate; Pyrophosphate; LPA(16:0/0:0); Cytidine triphosphate; Palmityl-CoA; Dihydroxyacetone phosphate; Cytidine monophosphate; NADPH; NADP; hexadec-2-enoyl-CoA; palmitoyl-CoA; hydron; water; phosphate; PA(16:0/16:1(9Z)); CL(10:0/14:0/16:1(9Z)/26:1(11Z)); 1-MLCL(0:0/10:0/14:0/16:1(9Z)); 2-MLCL(10:0/14:0/16:1(9Z)/0:0); CDP-DG(10:0/14:0); CDP-DG(16:1(9Z)/26:1(11Z)); PA(10:0/14:0); PGP(16:0/16:0); PG(16:0/16:0); Glycerone phosphate

Pathway: Cardiolipin Biosynthesis CL(10:0/14:0/16:1(9Z)/26:1(11Z)) (PW004125)